One subsystem of m9-EX_fer_e:2.91Context_Model (extrevaro/e-merlin), a genome-scale metabolic model of Pseudomonas putida KT2440: 20 reactions and 34 genes.
The model file names no subsystems; reactions are grouped by the subsystem or pathway that their identifiers have in BiGG, VMH, KEGG or MetaCyc, so a group may be only a fragment of its pathway.

1. Creatinase
   Creatine cytosol + H2O → Sarcosine C3H7NO2 + Urea CH4N2O  (cytosol)
   Genes: PP_3667

2. Dimethylglycine dehydrogenase
   N,N-Dimethylglycine + H2O + Nicotinamide adenine dinucleotide ⇌ Formaldehyde + H+ + Nicotinamide adenine dinucleotide - reduced + Sarcosine C3H7NO2  (cytosol)
   Genes: PP_0315 and PP_0316

3. Carnitine 3 dehydrogenase
   L-Carnitine + Nicotinamide adenine dinucleotide → 3 dehydrocarnitine + H+ + Nicotinamide adenine dinucleotide - reduced  (cytosol)
   Genes: PP_0302

4. 3 oxoacid CoA transferase  Succinyl CoA dehydrocarnitine
   3 dehydrocarnitine + Succinyl-CoA → 3 dehydrocarnitine coenzyme A + Succinate  (cytosol)
   Genes: PP_3122 and PP_3123

5. Glycine betaine CoA C acetyltransferase
   Coenzyme A + 3 dehydrocarnitine coenzyme A ⇌ Acetyl-CoA + Glycine betaine coenzyme A  (cytosol)
   Genes: PP_0303 or PP_2051 or PP_4636

6. Glycine betaine CoA thioesterase
   Glycine betaine coenzyme A + H2O → Coenzyme A + Glycine betaine + H+  (cytosol)
   Genes: PP_0301

7. Glycine betaine demethylase
   Glycine betaine + H2O + O2 → N,N-Dimethylglycine + Formaldehyde + Hydrogen peroxide  (cytosol)
   Genes: PP_0310 and PP_0311

8. Creatinine iminohydrolase
   Creatinine + H2O + H+ → N Methylhydantoin + Ammonium  (cytosol)
   Genes: PP_3189

9. N methylhydantoinase  ATP hydrolysing
   ATP C10H12N5O13P3 + 2 H2O + N Methylhydantoin → N Carbamoylsarcosine + ADP C10H12N5O10P2 + 2 H+ + Phosphate  (cytosol)
   Genes: PP_3514 and PP_3515

10. Gamma glutamyl spermidine oxidase
   Gamma glutamyl spermidine + H2O + O2 → 1 3 Diaminopropane C3H12N2 + Gamma-glutamyl-gamma-butyraldehyde + Hydrogen peroxide  (cytosol)
   Genes: PP_2448 or PP_3146 or PP_4020 or PP_4548 or PP_5273

11. Gamma glutamyl diaminopropane synthase
   1 3 Diaminopropane C3H12N2 + ATP C10H12N5O13P3 + L-Glutamate → ADP C10H12N5O10P2 + Gamma glutamyl diaminopropane + H+ + Phosphate  (cytosol)
   Genes: PP_2178 or PP_3148 or PP_4399 or PP_4547 or PP_5183 or PP_5184 or PP_5299

12. Gamma glutamyl diaminopropane oxidase
   Gamma glutamyl diaminopropane + H2O + O2 → Gamma glutamyl beta Aminopropion aldehyde + Hydrogen peroxide + Ammonium  (cytosol)
   Genes: PP_4548

13. Gamma glutamyl beta aminopropionate dehydrogenase
   Gamma glutamyl beta Aminopropion aldehyde + H2O + Nicotinamide adenine dinucleotide ⇌ Gamma glutamyl gamma beta Aminopropionate + 2 H+ + Nicotinamide adenine dinucleotide - reduced  (cytosol)
   Genes: PP_5278

14. Gamma glutamyl beta aminopropionic acid hydrolase
   Gamma glutamyl gamma beta Aminopropionate + H2O → Beta-Alanine + L-Glutamate  (cytosol)
   Genes: PP_1842 or PP_2179 or PP_3598 or PP_5298

15. Gamma glutamyl cadaverine synthase
   1,5-Diaminopentane + ATP C10H12N5O13P3 + L-Glutamate → ADP C10H12N5O10P2 + Gamma glutamyl cadaverine synthase + H+ + Phosphate  (cytosol)
   Genes: PP_2178 or PP_3148 or PP_4399 or PP_4547 or PP_5183 or PP_5184 or PP_5299

16. Gamma glutamyl cadaverine oxidase
   Gamma glutamyl cadaverine synthase + H2O + O2 → Gamma glutamyl delta Aminopentanal + Hydrogen peroxide + Ammonium  (cytosol)
   Genes: PP_2448 or PP_3146 or PP_4020 or PP_4548 or PP_5273

17. Gamma glutamyl delta aminovalerate dehydrogenase
   Gamma glutamyl delta Aminopentanal + H2O + Nicotinamide adenine dinucleotide ⇌ Gamma glutamyl gamma delta Aminovalerate acid + 2 H+ + Nicotinamide adenine dinucleotide - reduced  (cytosol)
   Genes: PP_5278

18. Gamma glutamyl delta amino valeric acid hydrolase
   Gamma glutamyl gamma delta Aminovalerate acid + H2O → 5-Aminopentanoate + L-Glutamate  (cytosol)
   Genes: PP_1842 or PP_2179 or PP_3598 or PP_5298

19. Gamma glutamyl gamma aminobutyric acid dehydrogenase
   Gamma-glutamyl-gamma-butyraldehyde + H2O + Nicotinamide adenine dinucleotide ⇌ Gamma-glutamyl-gamma aminobutyric acid + 2 H+ + Nicotinamide adenine dinucleotide - reduced  (cytosol)
   Genes: PP_5278

20. Putrescine Transaminase  pyruvate
   Putrescine + Pyruvate → 4-Aminobutanal + L-Alanine  (cytosol)
   Genes: PP_2180 or PP_5182

Genes: PP_3667, PP_0302, PP_3189, PP_0315, PP_0316, PP_0310, PP_0311, PP_1842, PP_2179, PP_3598, PP_5298, PP_5278, PP_2448, PP_3146, PP_4020, PP_4548, PP_5273, PP_2178, PP_3148, PP_4399, PP_4547, PP_5183, PP_5184, PP_5299, PP_0303, PP_2051, PP_4636, PP_0301, PP_3514, PP_3515, PP_3122, PP_3123, PP_2180, PP_5182

Subsystem: Alternate Carbon and Nitrogen source, Amines and Polyamines Metabolism